Thalassiosira pseudonana CCMP 1335, acclimated to 200 umol photons m-2 s-1 (jzavorskas/GCB_Diatom): Amino acid metabolism: Valine, Leucine and Isoleucine degradation
Organism: Thalassiosira pseudonana
27 reactions and 26 genes.

1. Branched chain keto acid dehydrogenase; 2-methyl butanoyl-CoA forming, EC 1.2.4.4, 2.3.1.168, 1.8.1.4
   NAD+ + CoA + (S)-3-Methyl-2-oxopentanoic acid → NADH + CO2 + (S)-2-Methylbutanoyl-CoA  (mitochondria)
   Genes: (G_Thaps3a_32067 and G_Thaps3a_25293 and G_Thaps3a_36291 and G_Thaps3a_36716) or (G_Thaps3a_32067 and G_Thaps3a_25293 and G_Thaps3a_24009 and G_Thaps3a_36716)
   Note: NOTES: Schober, et al. (2019) verified Thaps3a_36716 localization to mitochondria.
KEGG: R07603;R07604;R03174;R07618
REFERENCES: 10.1093/pcp/pcz097

2. 2-methylbutyryl-CoA dehydrogenase, EC 1.3.8.1
   (S)-2-Methylbutanoyl-CoA + FAD, oxidized → FADH2, reduced + 2-Methylbut-2-enoyl-CoA  (mitochondria)
   Genes: G_Thaps3a_23173
   Note: KEGG: R02661
MNXR: MNXR26799

3. 2-Methylbut-2-enoyl-CoA hydratase, EC 4.2.1.17
   H2O + 2-Methylbut-2-enoyl-CoA ⇌ (2S,3S)-3-Hydroxy-2-methylbutanoyl-CoA  (mitochondria)
   Genes: G_THAPSDRAFT_34511

4. 3-hydroxy-2-methylbutanoyl-CoA:NAD+ oxidoreductase, EC 1.1.1.35
   NAD+ + (2S,3S)-3-Hydroxy-2-methylbutanoyl-CoA ⇌ H+ + NADH + 2-Methyl-3-acetoacetyl-CoA  (mitochondria)
   Genes: G_Thaps3a_11182
   Note: KEGG: R04203
BIOCYC: 1.1.1.178-RXN
MNXR: MNXR2909

5. Acetyl-CoA C-acyltransferase, EC 2.3.1.16
   CoA + 2-Methyl-3-acetoacetyl-CoA → Acetyl-CoA + Propanoyl-CoA  (mitochondria)
   Genes: G_Thaps3a_28651
   Note: KEGG: R00927
BIOCYC: METHYLACETOACETYLCOATHIOL-RXN
MNXR: MNXR342

6. Propionyl-CoA carboxylase, EC 6.4.1.3
   ATP + Propanoyl-CoA + Bicarbonate → Phosphate + H+ + ADP + (S)-Methylmalonyl-CoA  (mitochondria)
   Genes: G_Thaps3a_32789 and G_Thaps3a_23912
   Note: KEGG: R01859
BIOCYC: PROPIONYL-COA-CARBOXY-RXN
MNXR: MNXR83988

7. Methylmalonyl-CoA epimerase/racemase, EC 5.1.99.1
   (S)-Methylmalonyl-CoA ⇌ (R)-Methylmalonyl-CoA  (mitochondria)
   Genes: G_Thaps3a_3661
   Note: KEGG: R02765
BIOCYC: METHYLMALONYL-COA-EPIM-RXN
MNXR: MNXR83385

8. Methylmalonyl-CoA mutase part 1 (B12-dependent)
   (R)-Methylmalonyl-CoA + 5-deoxyadenosyl radical ⇌ 5-deoxyadenosyl radical + Methylmalonyl-CoA / Succinyl-CoA radical  (mitochondria)
   Genes: G_Thaps3a_33685 or G_Thaps3a_262238 or Thaps3a_27982_256893_40410_40409_27981_266008_27980_268732_40408 or G_Thaps3a_33966 or G_Thaps3a_12968 or G_Thaps3a_22361_4648
   Note: notes: Thaps3a_27982,256893,40410,40409,27981,266008,27980,268732,40408 predicted to be cytoplasmic but moved to mitochodria

9. Methylmalonyl-CoA mutase part 2 (B12-dependent)
   5-deoxyadenosyl radical + Methylmalonyl-CoA / Succinyl-CoA radical ⇌ Succinyl-CoA + 5-deoxyadenosyl radical  (mitochondria)
   Genes: G_Thaps3a_33685 or G_Thaps3a_262238 or Thaps3a_27982_256893_40410_40409_27981_266008_27980_268732_40408 or G_Thaps3a_33966 or G_Thaps3a_12968 or G_Thaps3a_22361_4648
   Note: notes: Thaps3a_27982,256893,40410,40409,27981,266008,27980,268732,40408 predicted to be cytoplasmic but moved to mitochodria

10. Coenzyme B12 loading
   Adenosylcobalamin ⇌ 5-deoxyadenosyl radical + Cob(II)alamin  (mitochondria)

11. Branched chain keto acid dehydrogenase; 2-methyl propanoyl-CoA forming, EC 1.2.4.4, 2.3.1.168, 1.8.1.4
   NAD+ + CoA + 3-Methyl-2-oxobutanoic acid → NADH + CO2 + 2-Methylpropanoyl-CoA  (mitochondria)
   Genes: (G_Thaps3a_32067 and G_Thaps3a_25293 and G_Thaps3a_36291 and G_Thaps3a_36716) or (G_Thaps3a_32067 and G_Thaps3a_25293 and G_Thaps3a_24009 and G_Thaps3a_36716)
   Note: NOTES: Schober, et al. (2019) verified Thaps3a_36716 localization to mitochondria.
KEGG: R07599;R07600;R02662;R07618
REFERENCES: 10.1093/pcp/pcz097

12. Isobutyryl-CoA dehydrogenase, EC 1.3.8.1
   2-Methylpropanoyl-CoA + FAD, oxidized → FADH2, reduced + 2-Methylprop-2-enoyl-CoA  (mitochondria)
   Genes: G_Thaps3a_23173
   Note: KEGG: R02661
MNXR: MNXR26799

13. 2-Methylprop-2-enoyl-CoA hydratase, EC 4.2.1.17
   H2O + 2-Methylprop-2-enoyl-CoA ⇌ (S)-3-Hydroxyisobutyryl-CoA  (mitochondria)
   Genes: G_THAPSDRAFT_34511

14. 3-hydroxy isobutyryl-CoA hydrolase, EC 3.1.2.4
   H2O + (S)-3-Hydroxyisobutyryl-CoA → H+ + CoA + 3-Hydroxy-2-methylpropanoate  (mitochondria)
   Genes: G_Thaps3a_21928
   Note: KEGG: R03352
BIOCYC: RXN-13721
MNXR: MNXR5724

15. 3-hydroxy isobutyrate dehydrogenase, EC 1.1.1.31, 1.1.1.35
   NAD+ + 3-Hydroxy-2-methylpropanoate ⇌ H+ + NADH + 2-Methyl-3-oxopropanoate  (mitochondria)
   Genes: G_Thaps3a_413
   Note: KEGG: R02047
MNXR: MNXR2961

16. methylmalonate-semialdehyde dehydrogenase (acylating), EC 1.2.1.27
   NAD+ + CoA + 2-Methyl-3-oxopropanoate → NADH + CO2 + Propanoyl-CoA  (mitochondria)
   Genes: G_Thaps3a_25495 or G_Thaps3a_264406
   Note: KEGG: R00935
MNXR: MNXR3609

17. 3-hydroxyisobutyryl-coa hydrolase, EC 3.1.2.4
   H2O + (S)-3-Hydroxyisobutyryl-CoA → H+ + CoA + (S)-3-Hydroxyisobutyrate  (mitochondria)
   Genes: G_Thaps3a_21928
   Note: NOTES: Thaps3a_21928 predicted to be peroxisome localized, but reaction moved to mitochondria for network connectivity.
KEGG: R05064
BIOCYC: 3-HYDROXYISOBUTYRYL-COA-HYDROLASE-RXN
MNXR: MNXR138516

18. 3-Hydroxy-2-methylpropanoate:NAD+ oxidoreductase, EC 1.1.1.35, 1.1.1.31
   NAD+ + (S)-3-Hydroxyisobutyrate ⇌ H+ + NADH + (S)-Methylmalonate semialdehyde  (mitochondria)
   Genes: G_Thaps3a_11182 or G_Thaps3a_413
   Note: KEGG: R05066
BIOCYC: 3-HYDROXYISOBUTYRATE-DEHYDROGENASE-RXN
MNXR: MNXR100663

19. Aldehyde dehydrogenase, EC 1.2.1.3
   H2O + NAD+ + (S)-Methylmalonate semialdehyde → 2 H+ + NADH + Methylmalonate  (mitochondria)
   Note: NOTES: Methylmalonate detected by metabolomics in Durham, et al. (2017).
KEGG: R03869
REFERENCES: ?10.1111/1462-2920.13834
MNXR: MNXR95762

20. Branched chain keto acid dehydrogenase; 3-methyl butanoyl-CoA forming, EC 1.2.4.4, 2.3.1.168, 1.8.1.4
   NAD+ + CoA + 4-Methyl-2-oxopentanoate → NADH + CO2 + 3-Methylbutanoyl-CoA  (mitochondria)
   Genes: (G_Thaps3a_32067 and G_Thaps3a_25293 and G_Thaps3a_36291 and G_Thaps3a_36716) or (G_Thaps3a_32067 and G_Thaps3a_25293 and G_Thaps3a_24009 and G_Thaps3a_36716)
   Note: NOTES: Schober, et al. (2019) verified Thaps3a_36716 localization to mitochondria.
KEGG: R07601;R07602;R04097;R07618
REFERENCES: 10.1093/pcp/pcz097

21. Isovaleryl-CoA dehydrogenase, EC 1.3.8.4
   3-Methylbutanoyl-CoA + FAD, oxidized → FADH2, reduced + 3-Methylcrotonyl-CoA  (mitochondria)
   Genes: G_Thaps3a_24192
   Note: KEGG: R04096
BIOCYC: RXN0-2301
MNXR: MNXR85178

22. Methylcrotonoyl-coa carboxylase, EC 6.4.1.4
   ATP + Bicarbonate + 3-Methylcrotonyl-CoA → Phosphate + H+ + ADP + 3-Methylglutaconyl-CoA  (mitochondria)
   Genes: G_Thaps3a_32789
   Note: KEGG: R04138
BIOCYC: METHYLCROTONYL-COA-CARBOXYLASE-RXN
MNXR: MNXR3438

23. 3-hydroxy isobutyrate dehydrogenase, EC 1.1.1.31, 1.1.1.35
   NAD+ + 3-Hydroxy-2-methylpropanoate ⇌ H+ + NADH + 2-Methyl-3-oxopropanoate  (cytosol)
   Genes: G_Thaps3a_6644
   Note: KEGG: R02047
MNXR: MNXR2961

24. 3-hydroxy-2-methylbutanoyl-CoA:NAD+ oxidoreductase, EC 1.1.1.35
   NAD+ + (2S,3S)-3-Hydroxy-2-methylbutanoyl-CoA ⇌ H+ + NADH + 2-Methyl-3-acetoacetyl-CoA  (cytosol)
   Genes: G_Thaps3a_260194
   Note: KEGG: R04203
BIOCYC: 1.1.1.178-RXN
MNXR: MNXR2909

25. 3-hydroxy isobutyrate dehydrogenase, EC 1.1.1.31, 1.1.1.35
   NAD+ + 3-Hydroxy-2-methylpropanoate ⇌ H+ + NADH + 2-Methyl-3-oxopropanoate  (plastid)
   Genes: G_Thaps3a_2669
   Note: KEGG: R02047
MNXR: MNXR2961

26. hydroxymethylglutaryl-coa lyase, EC 4.1.3.4
   (S)-3-Hydroxy-3-methylglutaryl-CoA → Acetyl-CoA + Acetoacetate  (mitochondria)

27. 3-Hydroxy-2-methylpropanoate:NAD+ oxidoreductase, EC 1.1.1.35, 1.1.1.31
   NAD+ + (S)-3-Hydroxyisobutyrate ⇌ H+ + NADH + (S)-Methylmalonate semialdehyde  (plastid)
   Genes: G_Thaps3a_2669
   Note: KEGG: R05066
BIOCYC: 3-HYDROXYISOBUTYRATE-DEHYDROGENASE-RXN
MNXR: MNXR100663

Genes: G_Thaps3a_25495, G_Thaps3a_264406, G_Thaps3a_32067, G_Thaps3a_25293, G_Thaps3a_36291, G_Thaps3a_36716, G_Thaps3a_24009, G_Thaps3a_23173, G_Thaps3a_413, G_Thaps3a_6644, G_Thaps3a_11182, G_Thaps3a_260194, G_Thaps3a_3661, G_Thaps3a_24192, G_Thaps3a_2669, G_Thaps3a_28651, G_THAPSDRAFT_34511, G_Thaps3a_32789, G_Thaps3a_23912, G_Thaps3a_21928, G_Thaps3a_33685, G_Thaps3a_262238, Thaps3a_27982_256893_40410_40409_27981_266008_27980_268732_40408, G_Thaps3a_33966, G_Thaps3a_12968, G_Thaps3a_22361_4648